Lactobacillus plantarum strain Nizo2535 (Tjmoutinho/Lactobacillus): Peptidoglycan biosynthesis
Organism: Lactiplantibacillus plantarum
7 reactions and 5 genes.
The model file names no subsystems; reactions are grouped by the subsystem or pathway that their identifiers have in BiGG, VMH, KEGG or MetaCyc, so a group may be only a fragment of its pathway.

reaction | equation | compartment | EC | gene rule | PMID
rxn02009_c: UDP-N-acetylmuramoyl-L-alanyl-D-glutamate:L-lysine gamma-ligase (ADP-forming) | ATP + L-Lysine + UDP-N-acetylmuramoyl-L-alanyl-D-glutamate ⇌ ADP + Phosphate + H+ + UDP-N-acetylmuramoyl-L-alanyl-D-glutamyl-L-lysine | cytosol | 6.3.2.7 | 1590_._207_._peg_._2271 | -
rxn03901_c: Undecaprenyl-diphosphate phosphohydrolase | H2O + Bactoprenyl diphosphate → Phosphate + 2 H+ + Undecaprenylphosphate | cytosol | 3.6.1.27 | 1590_._207_._peg_._2475 | -
rxn03903_c: UDPMurAc(oyl-L-Ala-D-gamma-Glu-L-Lys-D-Ala-D-Ala):undecaprenyl-phosphate phospho-N-acetylmuramoyl-pentapeptide-transferase | Undecaprenylphosphate + UDPMurAc(oyl-L-Ala-D-gamma-Glu-L-Lys-D-Ala-D-Ala) ⇌ UMP + MurAc(oyl-L-Ala-D-gamma-Glu-L-Lys-D-Ala-D-Ala)-diphospho- undecaprenol | cytosol | 2.7.8.13 | 1590_._207_._peg_._2816 | -
rxn03904_c: UDP-N-acetylmuramoyl-L-alanyl-gamma-D-glutamyl-meso-2,6-diaminopimeloyl-D-alanyl-D-alanine:undecaprenyl-phosphate phospho-N-acetylmuramoyl-pentapeptide-transferase | Undecaprenylphosphate + UDP-N-acetylmuramoyl-L-alanyl-D-glutamyl-6-carboxy-L-lysyl-D-alanyl- D-alanine ⇌ UMP + Undecaprenyl-diphospho-N-acetylmuramoyl-L-alanyl-D-glutamyl-meso-2-6-diaminopimeloyl-D-alanyl-D-alanine | cytosol | 2.7.8.13 | 1590_._207_._peg_._2816 | -
rxn03408_c: UDP-N-acetyl-D-glucosamine:undecaprenyl-diphospho-N-acetylmuramoyl-L-alanyl-gamma-D-glutamyl-meso-2,6-diaminopimeloyl-D-alanyl-D-alanine 4-beta-N-acetylglucosaminlytransferase | UDP-N-acetylglucosamine + Undecaprenyl-diphospho-N-acetylmuramoyl-L-alanyl-D-glutamyl-meso-2-6-diaminopimeloyl-D-alanyl-D-alanine ⇌ UDP + Undecaprenyl-diphospho-N-acetylmuramoyl--N-acetylglucosamine-L-ala-D-glu-meso-2-6-diaminopimeloyl-D-ala-D-ala | cytosol | 2.4.1.227 | 1590_._207_._peg_._2814 | -
rxn03933_c: UDP-N-acetyl-D-glucosamine:N-acetyl-alpha-D-muramyl(oyl-L-Ala-gamma-D-Glu-L-Lys-D-Ala-D-Ala)-diphosphoundecaprenol 4-beta-N-acetylglucosaminlytransferase | UDP-N-acetylglucosamine + MurAc(oyl-L-Ala-D-gamma-Glu-L-Lys-D-Ala-D-Ala)-diphospho- undecaprenol ⇌ UDP + Undecaprenyl-diphospho-N-acetylmuramoyl-(N-acetylglucosamine)-L-alanyl-gamma-D-glutamyl-L-lysyl-D-alanyl-D-alanine | cytosol | 2.4.1.227 | 1590_._207_._peg_._2814 | -
rxn03407_c: Undecaprenyl-diphospho-N-acetylmuramoyl-(N-acetylglucosamine)-L-alanyl-gamma-D-glutamyl-L-lysyl-D-alanyl-D-alanine:ammonia ligase (ADP-forming) | ATP + NH3 + Undecaprenyl-diphospho-N-acetylmuramoyl-(N-acetylglucosamine)-L-alanyl-gamma-D-glutamyl-L-lysyl-D-alanyl-D-alanine → ADP + Phosphate + H+ + Undecaprenyl-diphospho-N-acetylmuramoyl-(N-acetylglucosamine)-L-alanyl-D-isoglutaminyl-L-lysyl-D-alanyl-D-alanine | cytosol | 6.3.5.- | 1590_._207_._peg_._2261 | -